Fructose and mannose metabolism in Mycobacterium tuberculosis RGTB423
Subsystem of Path2Models BMID000000142622, a genome-scale metabolic model of Mycobacterium tuberculosis RGTB423. It holds 13 reactions and 12 genes.
The model assigns no subsystems; reactions are grouped by the KEGG pathway of their KEGG reaction, so a group may be only a fragment of its pathway. Arrows are two-way because the pipeline did not curate directions.

1. D-fructose-1,6-bisphosphate D-glyceraldehyde-3-phosphate-lyase (glycerone-phosphate-forming), EC 4.1.2.13
   D-fructofuranose 1,6-bisphosphate(4-) ⇌ D-glyceraldehyde 3-phosphate + glycerone phosphate  (intracellular)
   Genes: MRGA423_02275

2. D-glyceraldehyde-3-phosphate aldose-ketose-isomerase, EC 5.3.1.1
   glycerone phosphate ⇌ D-glyceraldehyde 3-phosphate  (intracellular)
   Genes: MRGA423_08995

3. D-Fructose 1-phosphate D-glyceraldehyde-3-phosphate-lyase, EC 4.1.2.13
   D-glyceraldehyde + glycerone phosphate ⇌ D-fructofuranose 1-phosphate(2-)  (intracellular)
   Genes: MRGA423_02275

4. L-Fuculose-1-phosphate lactaldehyde-lyase, EC 4.1.2.17
   (S)-lactaldehyde + glycerone phosphate ⇌ L-fuculose 1-phosphate(2-)  (intracellular)
   Genes: MRGA423_04520

5. ATP:D-fructose-6-phosphate 1-phosphotransferase, EC 2.7.1.11
   H(+) + D-fructofuranose 1,6-bisphosphate(4-) + ADP ⇌ ATP + beta-D-fructofuranose 6-phosphate(2-)  (intracellular)
   Genes: MRGA423_12615 or MRGA423_06880

6. D-Fructose-1,6-bisphosphate 1-phosphohydrolase, EC 3.1.3.11
   H2O + D-fructofuranose 1,6-bisphosphate(4-) ⇌ beta-D-fructofuranose 6-phosphate(2-) + phosphate  (intracellular)
   Genes: MRGA423_06880 or MRGA423_12615

7. D-mannose-6-phosphate aldose-ketose-isomerase, EC 5.3.1.8
   beta-D-fructofuranose 6-phosphate(2-) ⇌ D-mannopyranose 6-phosphate(2-)  (intracellular)
   Genes: MRGA423_20405

8. D-mannose 6-phosphate 1,6-phosphomutase, EC 5.4.2.8
   alpha-D-mannose 1-phosphate(2-) ⇌ D-mannopyranose 6-phosphate(2-)  (intracellular)
   Genes: MRGA423_20415 or MRGA423_20780

9. diphosphate:D-fructose-6-phosphate 1-phosphotransferase, EC 2.7.1.90
   H(+) + D-fructofuranose 1,6-bisphosphate(4-) + phosphate ⇌ diphosphate(3-) + beta-D-fructofuranose 6-phosphate(2-)  (intracellular)
   Genes: MRGA423_06880 or MRGA423_12615

10. GTP:alpha-D-mannose-1-phosphate guanylyltransferase, EC 2.7.7.13
   H(+) + GTP + alpha-D-mannose 1-phosphate(2-) ⇌ diphosphate(3-) + GDP-alpha-D-mannose  (intracellular)
   Genes: MRGA423_20460

11. GDP-mannose 4,6-hydro-lyase (GDP-4-dehydro-6-deoxy-D-mannose-forming), EC 4.2.1.47
   H2O + GDP-4-dehydro-6-deoxy-alpha-D-mannose(2-) ⇌ GDP-alpha-D-mannose  (intracellular)
   Genes: MRGA423_00730 or MRGA423_09480

12. GDP:D-mannose-1-phosphate guanylyltransferase, EC 2.7.7.22
   H(+) + GDP-alpha-D-mannose + phosphate ⇌ H(+) + GDP(2-) + alpha-D-mannose 1-phosphate(2-)  (intracellular)
   Genes: MRGA423_20460

13. GDP-L-fucose:NADP+ 4-oxidoreductase (3,5-epimerizing), EC 1.1.1.271
   H(+) + GDP-4-dehydro-6-deoxy-alpha-D-mannose(2-) + NADPH ⇌ GDP-beta-L-fucose(2-) + NADP(+)  (intracellular)
   Genes: MRGA423_09485